A KEGG organism pathway
Organism: Sphingomonas sp. R1 (Prokaryotes > Bacteria > Alphaproteobacteria > Sphingomonas)
The steps and any description are KEGG's general ones. This genome's genes are matched to them by orthology.
Only part of this genome's gene assignments is listed here.

Reaction sequence 1 (genes listed for only part of it)
1. L-Aspartate => 4-Phospho-L-aspartate. Reaction R00480.
2. 4-Phospho-L-aspartate => L-Aspartate 4-semialdehyde. L-Aspartate 4-semialdehyde + Orthophosphate + NADP+ <=> 4-Phospho-L-aspartate + NADPH + H+ (R02291, EC 1.2.1.11). Catalysed by aspartate-semialdehyde dehydrogenase: OIM94_01680.
3. L-Aspartate 4-semialdehyde => (2S,4S)-4-Hydroxy-2,3,4,5-tetrahydrodipicolinate. L-Aspartate 4-semialdehyde + Pyruvate <=> (2S,4S)-4-Hydroxy-2,3,4,5-tetrahydrodipicolinate + H2O (R10147, EC 4.3.3.7). Catalysed by 4-hydroxy-tetrahydrodipicolinate synthase: dapA (OIM94_03070).
4. (2S,4S)-4-Hydroxy-2,3,4,5-tetrahydrodipicolinate => 2,3,4,5-Tetrahydrodipicolinate. 2,3,4,5-Tetrahydrodipicolinate + NAD+ + H2O <=> (2S,4S)-4-Hydroxy-2,3,4,5-tetrahydrodipicolinate + NADH + H+ (R04198, EC 1.17.1.8). Catalysed by 4-hydroxy-tetrahydrodipicolinate reductase: dapB (OIM94_10745). Alternatively: 2,3,4,5-Tetrahydrodipicolinate + NADP+ + H2O <=> (2S,4S)-4-Hydroxy-2,3,4,5-tetrahydrodipicolinate + NADPH + H+ (R04199, EC 1.17.1.8). Catalysed by 4-hydroxy-tetrahydrodipicolinate reductase: dapB.
5. 2,3,4,5-Tetrahydrodipicolinate => N-Succinyl-2-L-amino-6-oxoheptanedioate. Succinyl-CoA + 2,3,4,5-Tetrahydrodipicolinate + H2O <=> CoA + N-Succinyl-2-L-amino-6-oxoheptanedioate (R04365, EC 2.3.1.117). Catalysed by 2,3,4,5-tetrahydropyridine-2,6-dicarboxylate N-succinyltransferase: dapD (OIM94_10975).
6. N-Succinyl-2-L-amino-6-oxoheptanedioate <=> N-Succinyl-LL-2,6-diaminoheptanedioate. N-Succinyl-LL-2,6-diaminoheptanedioate + 2-Oxoglutarate <=> N-Succinyl-2-L-amino-6-oxoheptanedioate + L-Glutamate (R04475, EC 2.6.1.17). Catalysed by acetylornithine/N-succinyldiaminopimelate aminotransferase: OIM94_08425.
7. N-Succinyl-LL-2,6-diaminoheptanedioate => LL-2,6-Diaminoheptanedioate. N-Succinyl-LL-2,6-diaminoheptanedioate + H2O <=> Succinate + LL-2,6-Diaminoheptanedioate (R02734, EC 3.5.1.18). Catalysed by succinyl-diaminopimelate desuccinylase: dapE (OIM94_00120).
8. LL-2,6-Diaminoheptanedioate <=> meso-2,6-Diaminoheptanedioate (R02735, EC 5.1.1.7). Catalysed by diaminopimelate epimerase: dapF (OIM94_14185).
9. meso-2,6-Diaminoheptanedioate => L-Lysine. meso-2,6-Diaminoheptanedioate <=> L-Lysine + CO2 (R00451, EC 4.1.1.20). Catalysed by diaminopimelate decarboxylase: OIM94_05090.

The pathway described above: Lysine biosynthesis - Sphingomonas sp. R1
KEGG pathway sprr00300
Class: Metabolism > Amino acid metabolism

Modules complete in this genome
- Lysine biosynthesis, succinyl-DAP pathway, aspartate => lysine (M00016)
